De Novo Triacylglycerol Biosynthesis TG(22:2(13Z,16Z)/22:2(13Z,16Z)/22:2(13Z,16Z)) (SMP0092341, PW093362)

Organism: Rattus norvegicus
Category: Metabolic
Propagated by homology from PW026013

Description:
A triglyceride (TG, triacylglycerol, TAG, or triacylglyceride) is an ester derived from glycerol and three fatty acids. Triglycerides are the main constituents of body fat in humans and other animals, as well as vegetable fat. They are also present in the blood to enable the bidirectional transference of adipose fat and blood glucose from the liver, and are a major component of human skin oils (Wikipedia). De novo biosynthesis of triglycerides is also known as the phosphatidic acid pathway, and it is mainly associated with the liver and adipose tissue. All membrane-localized enzymes are coloured dark green in the image. First, dihydroxyacetone phosphate (or glycerone phosphate) from glycolysis is used by the cytosolic enzyme glycerol-3-phosphate dehydrogenase [NAD(+)] to synthesize sn-glycerol 3-phosphate. Second, the mitochondrial outer membrane enzyme glycerol-3-phosphate acyltransferase esterifies an acyl-group to the sn-1 position of sn-glycerol 3-phosphate to form 1-acyl-sn-glycerol 3-phosphate (lysophosphatidic acid or LPA). The next three steps are localized to the endoplasmic reticulum membrane. The enzyme 1-acyl-sn-glycerol-3-phosphate acyltransferase converts LPA into phosphatidic acid (1,2-diacyl-sn-glycerol 3-phosphate) by esterifying an acyl-group to the sn-2 position of the glycerol backbone. Next, magnesium-dependent phosphatidate phosphatase catalyzes the conversion of phosphatidic acid into diacylglycerol. Last, the enzyme diacylglycerol O-acyltransferase synthesizes triacylglycerol from diacylglycerol and a fatty acyl-CoA.

Proteins:
Glycerol-3-phosphate dehydrogenase [NAD(+)] (Gpd1l, D3ZAP9); Glycerol-3-phosphate acyltransferase 2, mitochondrial (Gpat2, D3ZI76); 1-acylglycerol-3-phosphate O-acyltransferase 1; Lipin 2; Diacylglycerol O-acyltransferase 1 (Dgat1, Q9ERM3)

Metabolites:
Coenzyme A; DG(22:2(13Z,16Z)/22:2(13Z,16Z)/0:0); Dihydroxyacetone phosphate; Docosadienoyl-CoA; Glycerol 3-phosphate; Hydrogen Ion; LPA(22:2(13Z,16Z)/0:0); NAD; NADH; PA(22:2(13Z,16Z)/22:2(13Z,16Z)); Phosphate; TG(22:2(13Z,16Z)/22:2(13Z,16Z)/22:2(13Z,16Z)); Water

Reactions:
1. NADH + Dihydroxyacetone phosphate + Hydrogen Ion => NAD + Glycerol 3-phosphate; catalysed by Glycerol-3-phosphate dehydrogenase [NAD(+)], cytoplasmic (Gpd1l)
2. Docosadienoyl-CoA + Glycerol 3-phosphate => Coenzyme A + LPA(22:2(13Z,16Z)/0:0); catalysed by Glycerol-3-phosphate acyltransferase 2, mitochondrial (Gpat2)
3. Transport: LPA(22:2(13Z,16Z)/0:0) [Mitochondrial Outer Membrane] => LPA(22:2(13Z,16Z)/0:0) [Endoplasmic Reticulum Membrane]
4. LPA(22:2(13Z,16Z)/0:0) + Docosadienoyl-CoA => Coenzyme A + PA(22:2(13Z,16Z)/22:2(13Z,16Z)); catalysed by 1-acylglycerol-3-phosphate O-acyltransferase 1
5. Water + PA(22:2(13Z,16Z)/22:2(13Z,16Z)) => DG(22:2(13Z,16Z)/22:2(13Z,16Z)/0:0) + Phosphate; catalysed by Lipin 2
6. DG(22:2(13Z,16Z)/22:2(13Z,16Z)/0:0) + Docosadienoyl-CoA => Coenzyme A + TG(22:2(13Z,16Z)/22:2(13Z,16Z)/22:2(13Z,16Z)); catalysed by Diacylglycerol O-acyltransferase (Dgat1)

Linked pathways:
Glycolysis via Dihydroxyacetone phosphate